One subsystem of B_producta (DriesClose/Validation-PaRMMoSaHN), a genome-scale metabolic model of an organism or community that the file does not name: 4 reactions and 1 gene.

1. Propanoate:CoA ligase (AMP-forming), EC 6.2.1.17
   ATP + CoA + Propionate => PPi + H+ + AMP + Propionyl-CoA  (cytosol)

2. propanoyl-CoA:oxaloacetate C-propanoyltransferase (thioester-hydrolysing, 1-carboxyethyl-forming), EC 2.3.3.5, 4.1.3.31
   H2O + Oxaloacetate + Propionyl-CoA => H+ + CoA + 2-Methylcitrate  (cytosol)
   Genes: OCPOBL_02430

3. ATP:propanoate adenylyltransferase, EC 6.2.1.17
   ATP + Propionate => PPi + Propionyladenylate  (cytosol)

4. Propionyladenylate:CoA propionyltransferase, EC 6.2.1.17
   CoA + Propionyladenylate => H+ + AMP + Propionyl-CoA  (cytosol)

Subsystem: 2-methylcitrate cycle II